One subsystem of AGORA2 Staphylococcus aureus HI168, a genome-scale metabolic model of Staphylococcus aureus HI168, version 2.01: 10 reactions and 10 genes.

- L-Glutamate 1-semialdehyde <-> 5-Amino-4-oxopentanoate in the cytosol. glutamate-1-semialdehyde aminotransferase (EC 5.4.3.8), encoded by SW7_RS16225 or SW7_RS15075. MetaNetX MNXR2422.
- 2 5-Amino-4-oxopentanoate -> 2 Water + proton + Porphobilinogen in the cytosol. Porphobilinogen Synthase (EC 4.2.1.24), encoded by SW7_RS15080. Rhea 24067; KEGG R00036; MetaNetX MNXR103095.
- Water + 4 Porphobilinogen -> Hydroxymethylbilane + 4 Ammonium in the cytosol. Hydroxymethylbilane Synthase (EC 2.5.1.61, 4.3.1.8), encoded by SW7_RS15090. Rhea 13188; KEGG R00084; MetaNetX MNXR100658.
- Hydroxymethylbilane -> Water + Uroporphyrinogen III in the cytosol. Uroporphyrinogen-Iii Synthase (EC 4.2.1.75), encoded by SW7_RS15085. KEGG R03165; MetaNetX MNXR105139.
- 4 proton + Uroporphyrinogen III -> 4 Carbon dioxide + Coproporphyrinogen III in the cytosol. Uroporphyrinogen Decarboxylase (Uroporphyrinogen Iii) (EC 4.1.1.37), encoded by SW7_RS15925. KEGG R03197; MetaNetX MNXR105140.
- Coproporphyrinogen III + 2 proton + O2 -> 2 Carbon dioxide + 2 Water + Protoporphyrinogen IX in the cytosol. Coproporphyrinogen Oxidase (O2 Required) (EC 1.3.3.3), encoded by SW7_RS14715. Rhea 18260; KEGG R03220; MetaNetX MNXR96880.
- 3 O2 + 2 Protoporphyrinogen IX -> 6 Water + 2 Protoporphyrin in the cytosol. protoporphyrin hydrolase (EC 1.3.3.4), encoded by SW7_RS15915. MetaNetX MNXR69777.
- Fe2+ + Protoporphyrin -> 2 proton + Protoheme in the cytosol. Ferrochelatase, Cytosol, encoded by SW7_RS15920. MetaNetX MNXR70157.
- Farnesyl diphosphate + Water + Protoheme -> Heme O + Diphosphate in the cytosol. Heme O synthase (EC 2.5.1.-), encoded by SW7_RS12075. MetaNetX MNXR83103.
- UroporphyrinogenI + 4 proton -> 4 Carbon dioxide + Coproporphyrinogen I in the cytosol. uroporphyrinogen decarboxylase (uroporphyrinogen I) (EC 4.1.1.37), encoded by SW7_RS15925. MetaNetX MNXR5289.

Subsystem: Heme synthesis